model_modified (SysBioChalmers/EnzymeConstrained_humanModels): Valine, leucine, and isoleucine metabolism
Organism: Homo sapiens
38 reactions and 39 genes.

1. HMR_4797, EC 1.2.1.3
   2-methyl-3-oxopropanoate + H2O + NAD+ -> 2 H+ + methylmalonate + NADH  (cytosol)
   Genes: ALDH3A2 or ALDH2 or ALDH1B1 or ALDH9A1 or ALDH7A1
   Evidence: PMID 10947204, 10989432, 1527093, 16683190, 8120000, 8155713, 8634152, 9787093

2. HMR_3769, EC 1.3.8.4
   3-methylcrotonyl-CoA + ubiquinol <-> isovaleryl-CoA + ubiquinone  (mitochondria)
   Genes: IVD
   Evidence: PMID 3597357, 9214289

3. HMR_3773, EC 6.4.1.4
   3-methylcrotonyl-CoA + ATP + HCO3- -> 3-methylglutaconyl-CoA + ADP + H+ + Pi  (mitochondria)
   Genes: MCCC1 and MCCC2
   Evidence: PMID 11401427

4. HMR_3775, EC 4.2.1.18
   3-methylglutaconyl-CoA + H2O <-> HMG-CoA  (mitochondria)
   Genes: AUH
   Evidence: PMID 3071703

5. Formation of 2-Hydroxy-3-Methyl-Valerate, EC 1.1.1.27
   2-oxo-3-methylvalerate + H+ + NADH <-> NAD+ + 2-Hydroxy-3-Methyl-Valerate  (cytosol)
   Genes: (LDHB and LDHA) or LDHB or LDHA or UEVLD or LDHC
   Evidence: PMID 1429566

6. Formation of 2-Hydroxy-Isovalerate, EC 1.1.1.27
   3-methyl-2-oxobutyrate + H+ + NADH <-> NAD+ + 2-Hydroxy-Isovalerate  (cytosol)
   Genes: (LDHB and LDHA) or LDHB or LDHA or UEVLD or LDHC
   Evidence: PMID 1429566

7. HMR_3206, EC 2.3.1.16
   2-methylacetoacetyl-CoA + CoA -> acetyl-CoA + propanoyl-CoA  (mitochondria)
   Genes: HADHA and HADHB and ACAA2
   Evidence: PMID 10064897, 1121274, 15043762, 2575092, 6378901, 7958339

8. HMR_3208, EC 6.4.1.3
   ATP + HCO3- + propanoyl-CoA -> ADP + H+ + methylmalonyl-CoA + Pi  (mitochondria)
   Genes: PCCB and PCCA
   Evidence: PMID 2740237, 6765947

9. HMR_3213, EC 5.1.99.1
   methylmalonyl-CoA -> (R)-methylmalonyl-CoA  (mitochondria)
   Genes: MCEE
   Evidence: PMID 11481338, 2862845, 3071715, 13934211

10. HMR_3215, EC 5.4.99.2
   (R)-methylmalonyl-CoA -> succinyl-CoA  (mitochondria)
   Genes: MMUT
   Evidence: PMID 2453061, 6124211, 9285782

11. HMR_8787, EC 4.1.1.9
   H+ + methylmalonyl-CoA -> CO2 + propanoyl-CoA  (mitochondria)
   Genes: MLYCD

12. HMR_3211, EC 1.3.8.7
   propanoyl-CoA + ubiquinone -> acrylyl-CoA + ubiquinol  (mitochondria)
   Genes: ACADM
   Evidence: PMID 10502673, 3597357, 4062874

13. HMR_3796, EC 6.2.1.1, 6.2.1.17
   AMP + H+ + propanoyl-CoA <-> CoA + propinol adenylate  (mitochondria)
   Genes: ACSS2 or ACSS1
   Evidence: PMID 10843999, 1924964, 2009071, 2884217, 7341659

14. HMR_3744, EC 2.6.1.42
   AKG + valine -> 3-methyl-2-oxobutyrate + glutamate  (mitochondria)
   Genes: BCAT2
   Evidence: PMID 12234469, 12504794, 8938168, 9681479, 974100

15. HMR_3748, EC 1.2.1.25
   3-methyl-2-oxobutyrate + CoA + NAD+ -> CO2 + isobutyryl-CoA + NADH  (mitochondria)
   Genes: BCKDHB and TMEM91 and BCKDHA

16. HMR_6417, EC 2.3.1.168
   CoA + S-(2-methylpropanoyl)-dihydrolipoamide <-> dihydrolipoamide + isobutyryl-CoA  (mitochondria)
   Genes: DBT
   Evidence: PMID 9665099, 2699399

17. HMR_3751, EC 1.3.8.1, 1.3.99.12
   isobutyryl-CoA + ubiquinone -> methacrylyl-CoA + ubiquinol  (mitochondria)
   Genes: ACADS or ACADSB
   Evidence: PMID 12855692, 6401712, 6874697, 3597357

18. HMR_3753, EC 4.2.1.17
   H2O + methacrylyl-CoA -> 3-hydroxyisobutyryl-CoA  (mitochondria)
   Genes: HADHA and EHHADH and ECHS1
   Evidence: PMID 10671535, 12467702

19. HMR_3755, EC 3.1.2.4
   3-hydroxyisobutyryl-CoA + H2O -> 3-hydroxyisobutyrate + CoA + H+  (mitochondria)
   Genes: HIBCH
   Evidence: PMID 11580916, 8188708

20. HMR_3757, EC 1.1.1.31, 1.1.1.35
   3-hydroxyisobutyrate + NAD+ -> 2-methyl-3-oxopropanoate + H+ + NADH  (mitochondria)
   Genes: HSD17B10 or HIBADH or HADH
   Evidence: PMID 10329704, 10989433, 16466957, 16794601, 6773478, 8313870, 8687463

21. HMR_3761, EC 1.2.1.18
   2-methyl-3-oxopropanoate + CoA + NAD+ -> (R)-methylmalonyl-CoA + H+ + NADH  (mitochondria)
   Genes: ALDH6A1
   Evidence: PMID 10989432, 2768248

22. HMR_3795, EC 1.2.1.27
   2-methyl-3-oxopropanoate + CoA + NAD+ -> CO2 + NADH + propanoyl-CoA  (mitochondria)
   Genes: ALDH6A1
   Evidence: PMID 10989432, 1527093, 2768248, 8120000

23. HMR_8088, EC 2.6.1.22
   2-methyl-3-oxopropanoate + glutamate <-> AKG + L-3-amino-isobutanoate  (mitochondria)
   Genes: ABAT

24. HMR_3778, EC 2.6.1.42
   AKG + isoleucine -> 2-oxo-3-methylvalerate + glutamate  (mitochondria)
   Genes: BCAT2
   Evidence: PMID 12234469, 12504794, 8938168, 9681479, 974100

25. HMR_6419, EC 1.2.4.4
   2-oxo-3-methylvalerate + H+ + lipoamide -> CO2 + S-(2-methylbutanoyl)-dihydrolipoamide  (mitochondria)
   Genes: BCKDHB and TMEM91 and BCKDHA
   Evidence: PMID 11839747, 12387880, 15576032

26. HMR_6420, EC 2.3.1.168
   CoA + S-(2-methylbutanoyl)-dihydrolipoamide -> 2-methylbutyryl-CoA + dihydrolipoamide  (mitochondria)
   Genes: DBT
   Evidence: PMID 1943690

27. HMR_3783, EC 1.3.8.1, 1.3.99.12
   2-methylbutyryl-CoA + ubiquinone <-> tiglyl-CoA + ubiquinol  (mitochondria)
   Genes: ACADS or ACADSB
   Evidence: PMID 6401712

28. HMR_3785, EC 4.2.1.17
   H2O + tiglyl-CoA -> (S)-3-hydroxy-2-methylbutyryl-CoA  (mitochondria)
   Genes: HADHA and EHHADH and ECHS1
   Evidence: PMID 10671535, 12467702

29. HMR_3823, EC 1.1.1.178, 1.1.1.35
   (S)-3-hydroxy-2-methylbutyryl-CoA + NAD+ <-> 2-methylacetoacetyl-CoA + H+ + NADH  (mitochondria)
   Genes: HSD17B10 or HADH
   Evidence: PMID 10329704, 7639524, 8687463

30. HMR_3780, EC 1.2.1.25
   2-oxo-3-methylvalerate + CoA + NAD+ -> 2-methylbutyryl-CoA + CO2 + NADH  (mitochondria)
   Genes: BCKDHB and TMEM91 and BCKDHA

31. HMR_3792, EC 2.6.1.22, 2.6.1.40
   2-methyl-3-oxopropanoate + glutamate <-> AKG + D-3-amino-isobutanoate  (mitochondria)
   Genes: ABAT
   Evidence: PMID 5773299

32. HMR_3765, EC 2.6.1.42, 2.6.1.6
   AKG + leucine -> 4-methyl-2-oxopentanoate + glutamate  (mitochondria)
   Genes: BCAT2
   Evidence: PMID 12234469, 12504794, 8938168, 9681479, 974100

33. HMR_6421, EC 1.2.4.4
   4-methyl-2-oxopentanoate + H+ + lipoamide -> CO2 + S-(3-methylbutanoyl)-dihydrolipoamide  (mitochondria)
   Genes: BCKDHB and TMEM91 and BCKDHA
   Evidence: PMID 11839747, 12387880, 15576032

34. HMR_6422, EC 2.3.1.168
   CoA + S-(3-methylbutanoyl)-dihydrolipoamide -> dihydrolipoamide + isovaleryl-CoA  (mitochondria)
   Genes: DBT
   Evidence: PMID 1943690

35. HMR_3767, EC 1.2.1.25
   4-methyl-2-oxopentanoate + CoA + NAD+ -> CO2 + isovaleryl-CoA + NADH  (mitochondria)
   Genes: BCKDHB and TMEM91 and BCKDHA

36. HMR_3759, EC 1.2.1.3, 1.2.3.1
   2-methyl-3-oxopropanoate + H2O + NAD+ -> 2 H+ + methylmalonate + NADH  (mitochondria)
   Genes: ALDH3A2 or ALDH2 or ALDH1B1 or ALDH9A1 or ALDH7A1
   Evidence: PMID 10947204, 10989432, 1527093, 16683190, 8120000, 8155713, 8634152, 9787093

37. HMR_3763, EC 3.1.2.17, 1.2.1.18
   CoA + H+ + methylmalonate -> (R)-methylmalonyl-CoA + H2O  (mitochondria)
   Genes: ALDH6A1
   Evidence: PMID 3071714, 6885824

38. HMR_6416, EC 1.2.4.4
   3-methyl-2-oxobutyrate + H+ + lipoamide -> CO2 + S-(2-methylpropanoyl)-dihydrolipoamide  (mitochondria)
   Genes: BCKDHB and TMEM91 and BCKDHA
   Evidence: PMID 11839747, 12387880, 15576032

Genes: HADHA, HADHB, ACAA2, PCCB, PCCA, ACADM, MCEE, MMUT, BCAT2, HSD17B10, HIBADH, HADH, ALDH6A1, ALDH3A2, ALDH2, ALDH1B1, ALDH9A1, ALDH7A1, DBT, BCKDHB, TMEM91, BCKDHA, ABAT, MLYCD, ACADS, ACADSB, EHHADH, ECHS1, HIBCH, IVD, MCCC1, MCCC2, AUH, ACSS2, ACSS1, LDHB, LDHA, UEVLD, LDHC